A KEGG organism pathway
Organism: Brachyspira pilosicoli 95/1000 (Prokaryotes > Bacteria > Spirochaetota > Brachyspira)
Genes are placed on KEGG's reference pathway by orthology. The organism may not use every step.

Reactions
* Acetaldehyde => Acetyl-CoA. Acetaldehyde + CoA + NAD+ <=> Acetyl-CoA + NADH + H+ (R00228, EC 1.2.1.10). Catalysed by acetaldehyde dehydrogenase / alcohol dehydrogenase: BP951000_1671.
* 2-Carboxy-2,5-dihydro-5-oxofuran-2-acetate => 2-Oxo-2,3-dihydrofuran-5-acetate. 2-Carboxy-2,5-dihydro-5-oxofuran-2-acetate <=> 2-Oxo-2,3-dihydrofuran-5-acetate + CO2 (R03470, EC 4.1.1.44). Catalysed by 4-carboxymuconolactone decarboxylase: pcaC (BP951000_0610).
* 1-Hydroxymethylnaphthalene => 1-Naphthaldehyde. 1-Hydroxymethylnaphthalene + NAD+ <=> 1-Naphthaldehyde + NADH + H+ (R06917, EC 1.1.1.1). Catalysed by acetaldehyde dehydrogenase / alcohol dehydrogenase: BP951000_1671.
* (2-Naphthyl)methanol => 2-Naphthaldehyde. (2-Naphthyl)methanol + NAD+ <=> 2-Naphthaldehyde + NADH + H+ (R06927, EC 1.1.1.1). Catalysed by acetaldehyde dehydrogenase / alcohol dehydrogenase: BP951000_1671.

The pathway described above: Degradation of aromatic compounds - Brachyspira pilosicoli 95/1000
KEGG pathway bpo01220
Class: Pathway map
